D-xylose degradation I in an organism or community that the file does not name
Subsystem of Pelethenecus_faecipullorum_corn_gapFilled_adapted (ParkinsonLab/Chicken_microbiome), a genome-scale metabolic model of an organism or community that the file does not name. It holds 7 reactions and 2 genes.

1. D-glucose aldose-ketose-isomerase, EC 5.3.1.5
   D-Glucose <=> D-Fructose  (cytosol)
   Genes: k141_100_24793_26073
   KEGG R00307; MetaNetX MNXR105254

2. D-glucose aldose-ketose-isomerase, EC 5.3.1.5
   beta-D-Glucose <=> D-Fructose  (cytosol)
   Genes: k141_100_24793_26073

3. alpha-D-Glucose aldose-ketose-isomerase, EC 5.3.1.5
   ALPHA-D-GLUCOSE <=> D-Fructose  (cytosol)
   Genes: k141_100_24793_26073

4. D-xylose aldose-ketose-isomerase, EC 5.3.1.5
   Xylose <=> D-Lyxulose  (cytosol)
   Genes: k141_100_24793_26073
   KEGG R01432; MetaNetX MNXR105253

5. ATP:D-xylulose 5-phosphotransferase, EC 2.7.1.17
   ATP + D-Lyxulose => ADP + H+ + D-Xylulose5-phosphate  (cytosol)
   Genes: k141_63_16981_15554
   KEGG R01639; MetaNetX MNXR105255

6. D-xylose aldose-ketose-isomerase, EC 5.3.1.5
   alpha-D-Xylose <=> D-Lyxulose  (cytosol)
   Genes: k141_100_24793_26073

7. D-xylose aldose-ketose-isomerase, EC 5.3.1.5
   beta-D-Xylose <=> D-Lyxulose  (cytosol)
   Genes: k141_100_24793_26073

Genes: k141_100_24793_26073, k141_63_16981_15554